Pathway: Thiamine metabolism - Enterobacter hormaechei subsp. hoffmannii ECNIH3
KEGG pathway ecla00730
Organism: Enterobacter hormaechei subsp. hoffmannii ECNIH3 (Prokaryotes > Bacteria > Enterobacteria > Enterobacter)
Genes are placed on KEGG's reference pathway by orthology. The organism may not use every step.
Class: Metabolism > Metabolism of cofactors and vitamins

Thiamine biosynthesis, prokaryotes, AIR (+ DXP/tyrosine) => TMP/TPP (module M00127, complete in this genome):
1) Sulfur-carrier protein => Adenylyl-[sulfur-carrier protein]. Sulfur-carrier protein + ATP <=> Adenylyl-[sulfur-carrier protein] + Diphosphate (R07459, EC 2.7.7.73). Catalysed by sulfur carrier protein ThiS adenylyltransferase: ECNIH3_01455.
2) Adenylyl-[sulfur-carrier protein] => Thiocarboxy-[sulfur-carrier protein]. [Enzyme]-S-sulfanylcysteine + Adenylyl-[sulfur-carrier protein] + Reduced acceptor <=> AMP + Thiocarboxy-[sulfur-carrier protein] + [Enzyme]-cysteine + Acceptor (R07461, EC 2.8.1.4). Catalysed by tRNA uracil 4-sulfurtransferase: ECNIH3_04905.
3) New starting compound: L-Tyrosine => Iminoglycine. L-Tyrosine + S-Adenosyl-L-methionine + Reduced acceptor <=> Iminoglycine + 4-Cresol + 5'-Deoxyadenosine + L-Methionine + Acceptor (R10246, EC 4.1.99.19). Catalysed by 2-iminoacetate synthase: thiH (ECNIH3_01440).
4) 1-Deoxy-D-xylulose 5-phosphate + Iminoglycine + Thiocarboxy-[sulfur-carrier protein] => 2-[(2R,5Z)-2-Carboxy-4-methylthiazol-5(2H)-ylidene]ethyl phosphate. 1-Deoxy-D-xylulose 5-phosphate + Iminoglycine + Thiocarboxy-[sulfur-carrier protein] <=> 2-[(2R,5Z)-2-Carboxy-4-methylthiazol-5(2H)-ylidene]ethyl phosphate + Sulfur-carrier protein + 2 H2O (R10247, EC 2.8.1.10). Catalysed by thiazole synthase: ECNIH3_01445.
5) 2-[(2R,5Z)-2-Carboxy-4-methylthiazol-5(2H)-ylidene]ethyl phosphate => 2-(2-Carboxy-4-methylthiazol-5-yl)ethyl phosphate. Reaction R09977. No gene is listed for this step.
6) New starting compound: Aminoimidazole ribotide => 4-Amino-2-methyl-5-(phosphooxymethyl)pyrimidine. Aminoimidazole ribotide + S-Adenosyl-L-methionine <=> 4-Amino-2-methyl-5-(phosphooxymethyl)pyrimidine + 5'-Deoxyadenosine + L-Methionine + Formate + CO (R03472, EC 4.1.99.17). Catalysed by phosphomethylpyrimidine synthase: ECNIH3_01465.
7) 4-Amino-2-methyl-5-(phosphooxymethyl)pyrimidine => 4-Amino-5-hydroxymethyl-2-methylpyrimidine diphosphate. ATP + 4-Amino-2-methyl-5-(phosphooxymethyl)pyrimidine <=> ADP + 4-Amino-5-hydroxymethyl-2-methylpyrimidine diphosphate (R04509, EC 2.7.4.7). Catalysed by hydroxymethylpyrimidine/phosphomethylpyrimidine kinase: ECNIH3_14310.
8) 4-Amino-5-hydroxymethyl-2-methylpyrimidine diphosphate + 2-(2-Carboxy-4-methylthiazol-5-yl)ethyl phosphate => Thiamin monophosphate. 4-Amino-5-hydroxymethyl-2-methylpyrimidine diphosphate + 2-(2-Carboxy-4-methylthiazol-5-yl)ethyl phosphate <=> Thiamin monophosphate + Diphosphate + CO2 (R10712, EC 2.5.1.3). Catalysed by thiamine-phosphate pyrophosphorylase: ECNIH3_01460.
9) Thiamin monophosphate => Thiamin diphosphate. ATP + Thiamin monophosphate <=> ADP + Thiamin diphosphate (R00617, EC 2.7.4.16). Catalysed by thiamine-monophosphate kinase: ECNIH3_04880.

Thiamine salvage pathway, HMP/HET => TMP (module M00899, complete in this genome):
1) 5-(2-Hydroxyethyl)-4-methylthiazole => 4-Methyl-5-(2-phosphooxyethyl)thiazole. ATP + 5-(2-Hydroxyethyl)-4-methylthiazole <=> ADP + 4-Methyl-5-(2-phosphooxyethyl)thiazole (R04448, EC 2.7.1.50). Catalysed by hydroxyethylthiazole kinase: ECNIH3_14315.
2) New starting compound: 4-Amino-5-hydroxymethyl-2-methylpyrimidine => 4-Amino-2-methyl-5-(phosphooxymethyl)pyrimidine. ATP + 4-Amino-5-hydroxymethyl-2-methylpyrimidine <=> ADP + 4-Amino-2-methyl-5-(phosphooxymethyl)pyrimidine (R03471, EC 2.7.1.49). Catalysed by hydroxymethylpyrimidine/phosphomethylpyrimidine kinase: ECNIH3_14310.
3) 4-Amino-2-methyl-5-(phosphooxymethyl)pyrimidine => 4-Amino-5-hydroxymethyl-2-methylpyrimidine diphosphate. Reaction R04509 (ECNIH3_14310), as in step 7 of module M00127.
4) 4-Amino-5-hydroxymethyl-2-methylpyrimidine diphosphate + 4-Methyl-5-(2-phosphooxyethyl)thiazole => Thiamin monophosphate. 4-Amino-5-hydroxymethyl-2-methylpyrimidine diphosphate + 4-Methyl-5-(2-phosphooxyethyl)thiazole <=> Diphosphate + Thiamin monophosphate (R03223, EC 2.5.1.3). Catalysed by thiamine-phosphate pyrophosphorylase: ECNIH3_01460.

Further reactions:
Thiamin monophosphate => Thiamine. Thiamin monophosphate + H2O <=> Thiamine + Orthophosphate (R02135, EC 3.1.3.100). Catalysed by ribosome biogenesis GTPase / thiamine phosphate phosphatase: ECNIH3_02210.
Thiamin diphosphate => Thiamin monophosphate. Thiamin diphosphate + H2O <=> Thiamin monophosphate + Orthophosphate (R00615, EC 3.6.1.-). Catalysed by ribosome biogenesis GTPase / thiamine phosphate phosphatase: ECNIH3_02210.
Thiamin diphosphate => Thiamin triphosphate. Thiamin diphosphate + ADP <=> Thiamin triphosphate + AMP (R11319, EC 2.7.4.3). Catalysed by adenylate kinase: adk (ECNIH3_05250).
Thiamine => Thiamin monophosphate. ATP + Thiamine <=> ADP + Thiamin monophosphate (R02134, EC 2.7.1.89). Catalysed by thiamine kinase: thiK (ECNIH3_08310).
D-Glyceraldehyde 3-phosphate + Pyruvate => 1-Deoxy-D-xylulose 5-phosphate. Pyruvate + D-Glyceraldehyde 3-phosphate <=> 1-Deoxy-D-xylulose 5-phosphate + CO2 (R05636, EC 2.2.1.7). Catalysed by 1-deoxy-D-xylulose-5-phosphate synthase: ECNIH3_04890.
[Enzyme]-cysteine + L-Cysteine => [Enzyme]-S-sulfanylcysteine. [Enzyme]-cysteine + L-Cysteine <=> [Enzyme]-S-sulfanylcysteine + L-Alanine (R07460, EC 2.8.1.7). Catalysed by cysteine desulfurase: ECNIH3_15950.

Modules complete in this genome:
Thiamine biosynthesis, prokaryotes, AIR (+ DXP/tyrosine) => TMP/TPP (M00127)
Thiamine salvage pathway, HMP/HET => TMP (M00899)
